A KEGG organism pathway
Organism: Pseudomonas sp. MT-1 (Prokaryotes > Bacteria > other Gammaproteobacteria > Pseudomonas)
The steps and any description are KEGG's general ones. This genome's genes are matched to them by orthology.

## Reactions
  3-Hydroxyanthranilate => Cinnavalininate. 2 3-Hydroxyanthranilate + 4 Oxygen <=> Cinnavalininate + 2 Superoxide + 2 Hydrogen peroxide + 2 H+ (R02670, EC 1.11.1.21, 1.11.1.6). Catalysed by catalase: MT1_0187, MT1_3984; catalase-peroxidase: MT1_1696.
  2-Oxoadipate => Glutaryl-CoA. 2-Oxoadipate + CoA + NAD+ <=> Glutaryl-CoA + CO2 + NADH + H+ (R01933, EC 1.2.1.-). Catalysed by dihydrolipoyl dehydrogenase: MT1_2024; 2-oxoglutarate dehydrogenase E2 component (dihydrolipoamide succinyltransferase): MT1_2023.
  Glutaryl-CoA => Crotonoyl-CoA. Glutaryl-CoA + Electron-transferring flavoprotein <=> Crotonoyl-CoA + Reduced electron-transferring flavoprotein + CO2 (R02488, EC 1.3.8.6). Catalysed by glutaryl-CoA dehydrogenase: MT1_4392.
  Crotonoyl-CoA => (S)-3-Hydroxybutanoyl-CoA. (S)-3-Hydroxybutanoyl-CoA <=> Crotonoyl-CoA + H2O (R03026, EC 4.2.1.17). Catalysed by 3-hydroxyacyl-CoA dehydrogenase / enoyl-CoA hydratase / 3-hydroxybutyryl-CoA epimerase / enoyl-CoA isomerase: MT1_2951.
  (S)-3-Hydroxybutanoyl-CoA => Acetoacetyl-CoA. (S)-3-Hydroxybutanoyl-CoA + NAD+ <=> Acetoacetyl-CoA + NADH + H+ (R01975, EC 1.1.1.35). Catalysed by 3-hydroxyacyl-CoA dehydrogenase / enoyl-CoA hydratase / 3-hydroxybutyryl-CoA epimerase / enoyl-CoA isomerase: MT1_2951.
  Acetoacetyl-CoA => Acetyl-CoA. 2 Acetyl-CoA <=> CoA + Acetoacetyl-CoA (R00238, EC 2.3.1.9). Catalysed by acetyl-CoA C-acetyltransferase: MT1_2162, MT1_2220, MT1_2270, MT1_3680.

The pathway described above: Tryptophan metabolism - Pseudomonas sp. MT-1
KEGG pathway psmt00380
Class: Metabolism > Amino acid metabolism
